Biosynthesis of cofactors - Allobranchiibius sp. GilTou73 (part 1 of 2)
KEGG pathway alx01240
Organism: Allobranchiibius sp. GilTou73 (Prokaryotes > Bacteria > Actinomycetota > Allobranchiibius)
Derived from the reference map by orthology, which does not show that the pathway is active here.
Class: Pathway map

Cobalamin biosynthesis, cobyrinate a,c-diamide => cobalamin (module M00122, complete in this genome)
Step 1: Cob(II)yrinate a,c diamide => Adenosyl cobyrinate a,c diamide. 2 ATP + 2 Cob(II)yrinate a,c diamide + [Reduced NADPH---hemoprotein reductase] <=> 2 Triphosphate + 2 Adenosyl cobyrinate a,c diamide + [Oxidized NADPH---hemoprotein reductase] (R12184, EC 2.5.1.17). Catalysed by cob(I)alamin adenosyltransferase: LVQ62_08690.
Step 2: Adenosyl cobyrinate a,c diamide => Adenosyl cobyrinate hexaamide. Adenosyl cobyrinate a,c diamide + 4 L-Glutamine + 4 ATP + 4 H2O <=> Adenosyl cobyrinate hexaamide + 4 L-Glutamate + 4 Orthophosphate + 4 ADP (R05225, EC 6.3.5.10). Catalysed by adenosylcobyric acid synthase: LVQ62_01980.
Step 3: Adenosyl cobyrinate hexaamide => Adenosyl cobinamide. ATP + Adenosyl cobyrinate hexaamide + (R)-1-Aminopropan-2-ol <=> ADP + Orthophosphate + Adenosyl cobinamide (R07302, EC 6.3.1.10). Catalysed by adenosylcobinamide-phosphate synthase: cbiB (LVQ62_02080).
Step 4: Adenosyl cobinamide => Adenosyl cobinamide phosphate. Adenosyl cobinamide + ATP <=> Adenosyl cobinamide phosphate + ADP (R05221, EC 2.7.1.156). Catalysed by adenosylcobinamide kinase / adenosylcobinamide-phosphate guanylyltransferase: LVQ62_02075, LVQ62_10370. Alternatively: Adenosyl cobinamide + GTP <=> Adenosyl cobinamide phosphate + GDP (R06558, EC 2.7.1.156). Catalysed by adenosylcobinamide kinase / adenosylcobinamide-phosphate guanylyltransferase: LVQ62_02075, LVQ62_10370.
* Alternative to steps 3-4: Adenosyl cobyrinate hexaamide => Adenosyl cobinamide phosphate. Adenosyl cobyrinate hexaamide + D-1-Aminopropan-2-ol O-phosphate + ATP <=> Adenosyl cobinamide phosphate + ADP + Orthophosphate (R06529, EC 6.3.1.10). Catalysed by adenosylcobinamide-phosphate synthase: cbiB.
Step 5: Adenosyl cobinamide phosphate => Adenosine-GDP-cobinamide. Adenosyl cobinamide phosphate + GTP <=> Adenosine-GDP-cobinamide + Diphosphate (R05222, EC 2.7.7.62). Catalysed by adenosylcobinamide kinase / adenosylcobinamide-phosphate guanylyltransferase: LVQ62_02075, LVQ62_10370.
Step 6: New starting compound: Dimethylbenzimidazole => N1-(5-Phospho-alpha-D-ribosyl)-5,6-dimethylbenzimidazole. Nicotinate D-ribonucleotide + Dimethylbenzimidazole <=> Nicotinate + N1-(5-Phospho-alpha-D-ribosyl)-5,6-dimethylbenzimidazole + H+ (R04148, EC 2.4.2.21). Catalysed by nicotinate-nucleotide--dimethylbenzimidazole phosphoribosyltransferase: bluB (LVQ62_02000).
Step 7: N1-(5-Phospho-alpha-D-ribosyl)-5,6-dimethylbenzimidazole => alpha-Ribazole. N1-(5-Phospho-alpha-D-ribosyl)-5,6-dimethylbenzimidazole + H2O <=> alpha-Ribazole + Orthophosphate (R04594, EC 3.1.3.73). Catalysed by ribonuclease H / adenosylcobalamin/alpha-ribazole phosphatase: LVQ62_14140.
Step 8: Adenosine-GDP-cobinamide + alpha-Ribazole => Cobamide coenzyme. Cobamide coenzyme + GMP <=> Adenosine-GDP-cobinamide + alpha-Ribazole (R05223, EC 2.7.8.26). Catalysed by adenosylcobinamide-GDP ribazoletransferase: LVQ62_02070.

Heme biosynthesis, bacteria, glutamyl-tRNA => coproporphyrin III => heme (module M00926, complete in this genome)
Step 1: L-Glutamyl-tRNA(Glu) => (S)-4-Amino-5-oxopentanoate. L-Glutamyl-tRNA(Glu) + NADPH + H+ <=> (S)-4-Amino-5-oxopentanoate + tRNA(Glu) + NADP+ (R04109, EC 1.2.1.70). Catalysed by glutamyl-tRNA reductase: LVQ62_00855.
Step 2: (S)-4-Amino-5-oxopentanoate => 5-Aminolevulinate. 5-Aminolevulinate <=> (S)-4-Amino-5-oxopentanoate (R02272, EC 5.4.3.8). Catalysed by glutamate-1-semialdehyde 2,1-aminomutase: hemL (LVQ62_00830).
Step 3: 5-Aminolevulinate => Porphobilinogen. 2 5-Aminolevulinate <=> Porphobilinogen + 2 H2O (R00036, EC 4.2.1.24). Catalysed by porphobilinogen synthase: hemB (LVQ62_00840).
Step 4: Porphobilinogen => Hydroxymethylbilane. 4 Porphobilinogen + H2O <=> Hydroxymethylbilane + 4 Ammonia (R00084, EC 2.5.1.61). Catalysed by hydroxymethylbilane synthase: hemC (LVQ62_00850).
Step 5: Hydroxymethylbilane => Uroporphyrinogen III. Hydroxymethylbilane <=> Uroporphyrinogen III + H2O (R03165, EC 4.2.1.75). Catalysed by uroporphyrinogen III methyltransferase / synthase: LVQ62_00845.
Step 6: Uroporphyrinogen III => Coproporphyrinogen III. Uroporphyrinogen III <=> Coproporphyrinogen III + 4 CO2 (R03197, EC 4.1.1.37). Catalysed by uroporphyrinogen decarboxylase: hemE (LVQ62_10900).
Step 7: Coproporphyrinogen III => Coproporphyrin III. Coproporphyrinogen III + 3 Oxygen <=> Coproporphyrin III + 3 Hydrogen peroxide (R04178, EC 1.3.3.15). Catalysed by protoporphyrinogen/coproporphyrinogen III oxidase: hemG (LVQ62_10925).
Step 8: Coproporphyrin III => Fe-coproporphyrin III. Fe-coproporphyrin III + 2 H+ <=> Coproporphyrin III + Fe2+ (R11329, EC 4.99.1.9). Catalysed by protoporphyrin/coproporphyrin ferrochelatase: LVQ62_10755.
Step 9: Fe-coproporphyrin III => Heme. Fe-coproporphyrin III + 2 Hydrogen peroxide <=> Heme + 2 CO2 + 4 H2O (R11522, EC 1.3.98.5). Catalysed by hydrogen peroxide-dependent heme synthase: LVQ62_10930.

Siroheme biosynthesis, glutamyl-tRNA => siroheme (module M00846, complete in this genome)
Step 1: L-Glutamyl-tRNA(Glu) => (S)-4-Amino-5-oxopentanoate. Reaction R04109 (LVQ62_00855), as in step 1 of module M00926.
Step 2: (S)-4-Amino-5-oxopentanoate => 5-Aminolevulinate. Reaction R02272 (hemL), as in step 2 of module M00926.
Step 3: 5-Aminolevulinate => Porphobilinogen. Reaction R00036 (hemB), as in step 3 of module M00926.
Step 4: Porphobilinogen => Hydroxymethylbilane. Reaction R00084 (hemC), as in step 4 of module M00926.
Step 5: Hydroxymethylbilane => Uroporphyrinogen III. Reaction R03165 (LVQ62_00845), as in step 5 of module M00926.
Step 6: Uroporphyrinogen III => Precorrin 2. 2 S-Adenosyl-L-methionine + Uroporphyrinogen III <=> 2 S-Adenosyl-L-homocysteine + Precorrin 2 (R03194, EC 2.1.1.107). Catalysed by uroporphyrin-III C-methyltransferase / precorrin-2 dehydrogenase / sirohydrochlorin ferrochelatase: cobA (LVQ62_02065); uroporphyrinogen III methyltransferase / synthase: LVQ62_00845.
Step 7: Precorrin 2 => Sirohydrochlorin. Precorrin 2 + NAD+ <=> Sirohydrochlorin + NADH + H+ (R03947, EC 1.3.1.76). Catalysed by uroporphyrin-III C-methyltransferase / precorrin-2 dehydrogenase / sirohydrochlorin ferrochelatase: cobA.
Step 8: Sirohydrochlorin => Siroheme. Siroheme + 2 H+ <=> Fe2+ + Sirohydrochlorin (R02864, EC 4.99.1.4). Catalysed by uroporphyrin-III C-methyltransferase / precorrin-2 dehydrogenase / sirohydrochlorin ferrochelatase: cobA.

Pyrimidine ribonucleotide biosynthesis, UMP => UDP/UTP,CDP/CTP (module M00052, complete in this genome)
Step 1: UMP <=> UDP. ATP + UMP <=> ADP + UDP (R00158, EC 2.7.4.22). Catalysed by uridylate kinase: pyrH (LVQ62_15285).
Step 2: UDP <=> UTP. ATP + UDP <=> ADP + UTP (R00156, EC 2.7.4.6). Catalysed by nucleoside-diphosphate kinase: ndk (LVQ62_09435).
Step 3: UTP => CTP. ATP + UTP + Ammonia <=> ADP + Orthophosphate + CTP (R00571, EC 6.3.4.2). Catalysed by CTP synthase: LVQ62_13735. Alternatively: ATP + UTP + L-Glutamine + H2O <=> ADP + Orthophosphate + CTP + L-Glutamate (R00573, EC 6.3.4.2). Catalysed by CTP synthase: LVQ62_13735.
Step 4: CTP <=> CDP. ATP + CDP <=> ADP + CTP (R00570, EC 2.7.4.6). Catalysed by nucleoside-diphosphate kinase: ndk.

NAD biosynthesis, aspartate => quinolinate => NAD (module M00115, complete in this genome)
Step 1: L-Aspartate => Iminoaspartate. L-Aspartate + Oxygen <=> Iminoaspartate + Hydrogen peroxide (R00481, EC 1.4.3.16). Catalysed by L-aspartate oxidase: LVQ62_14790.
Step 2: Iminoaspartate => Quinolinate. Quinolinate + 2 H2O + Orthophosphate <=> Iminoaspartate + Glycerone phosphate (R04292, EC 2.5.1.72). Catalysed by quinolinate synthase: nadA (LVQ62_14785).
Step 3: Quinolinate => Nicotinate D-ribonucleotide. Nicotinate D-ribonucleotide + Diphosphate + CO2 <=> Quinolinate + 5-Phospho-alpha-D-ribose 1-diphosphate (R03348, EC 2.4.2.19). Catalysed by nicotinate-nucleotide pyrophosphorylase (carboxylating): nadC (LVQ62_14800).
Step 4: Nicotinate D-ribonucleotide => Deamino-NAD+. ATP + Nicotinate D-ribonucleotide <=> Diphosphate + Deamino-NAD+ (R03005, EC 2.7.7.18). Catalysed by nicotinate-nucleotide adenylyltransferase: nadD (LVQ62_14955).
Step 5: Deamino-NAD+ => NAD+. ATP + Deamino-NAD+ + L-Glutamine + H2O <=> AMP + Diphosphate + NAD+ + L-Glutamate (R00257, EC 6.3.5.1). Catalysed by NAD+ synthase (glutamine-hydrolysing): LVQ62_05020.

Pantothenate biosynthesis, valine/L-aspartate => pantothenate (module M00119, complete in this genome)
Step 1: L-Valine <=> 3-Methyl-2-oxobutanoic acid. L-Valine + 2-Oxoglutarate <=> 3-Methyl-2-oxobutanoic acid + L-Glutamate (R01214, EC 2.6.1.42). Catalysed by branched-chain amino acid aminotransferase: LVQ62_09060, LVQ62_11235.
Step 2: 3-Methyl-2-oxobutanoic acid => 2-Dehydropantoate. 5,10-Methylenetetrahydrofolate + 3-Methyl-2-oxobutanoic acid + H2O <=> Tetrahydrofolate + 2-Dehydropantoate (R01226, EC 2.1.2.11). Catalysed by 3-methyl-2-oxobutanoate hydroxymethyltransferase: panB (LVQ62_14035).
Step 3: 2-Dehydropantoate => (R)-Pantoate. (R)-Pantoate + NADP+ <=> 2-Dehydropantoate + NADPH + H+ (R02472, EC 1.1.1.169). Catalysed by 2-dehydropantoate 2-reductase: LVQ62_15415.
Step 4: New starting compound: L-Aspartate => beta-Alanine. L-Aspartate <=> beta-Alanine + CO2 (R00489, EC 4.1.1.11). Catalysed by aspartate 1-decarboxylase: LVQ62_07690.
Step 5: (R)-Pantoate + beta-Alanine => Pantothenate. ATP + (R)-Pantoate + beta-Alanine <=> AMP + Diphosphate + Pantothenate (R02473, EC 6.3.2.1). Catalysed by pantoate--beta-alanine ligase: panC (LVQ62_01060).

Coenzyme A biosynthesis, pantothenate => CoA (module M00120, complete in this genome)
Step 1: Pantothenate => D-4'-Phosphopantothenate. ATP + Pantothenate <=> ADP + D-4'-Phosphopantothenate (R03018, EC 2.7.1.33). Catalysed by type I pantothenate kinase: coaA (LVQ62_17255).
Step 2: D-4'-Phosphopantothenate => (R)-4'-Phosphopantothenoyl-L-cysteine. CTP + D-4'-Phosphopantothenate + L-Cysteine <=> CMP + Diphosphate + (R)-4'-Phosphopantothenoyl-L-cysteine (R04231, EC 6.3.2.5). Catalysed by phosphopantothenoylcysteine decarboxylase / phosphopantothenate---cysteine ligase: coaBC (LVQ62_13535).
Step 3: (R)-4'-Phosphopantothenoyl-L-cysteine => Pantetheine 4'-phosphate. (R)-4'-Phosphopantothenoyl-L-cysteine <=> Pantetheine 4'-phosphate + CO2 (R03269, EC 4.1.1.36). Catalysed by phosphopantothenoylcysteine decarboxylase / phosphopantothenate---cysteine ligase: coaBC.
Step 4: Pantetheine 4'-phosphate => Dephospho-CoA. ATP + Pantetheine 4'-phosphate <=> Diphosphate + Dephospho-CoA (R03035, EC 2.7.7.3). Catalysed by pantetheine-phosphate adenylyltransferase: coaD (LVQ62_15745).
Step 5: Dephospho-CoA => CoA. ATP + Dephospho-CoA <=> ADP + CoA (R00130, EC 2.7.1.24). Catalysed by dephospho-CoA kinase: coaE (LVQ62_11875).

Adenine ribonucleotide biosynthesis, IMP => ADP,ATP (module M00049, complete in this genome)
Step 1: IMP => N6-(1,2-Dicarboxyethyl)-AMP. GTP + IMP + L-Aspartate <=> GDP + Orthophosphate + N6-(1,2-Dicarboxyethyl)-AMP (R01135, EC 6.3.4.4). Catalysed by adenylosuccinate synthase: LVQ62_05820.
Step 2: N6-(1,2-Dicarboxyethyl)-AMP => AMP. N6-(1,2-Dicarboxyethyl)-AMP <=> Fumarate + AMP (R01083, EC 4.3.2.2). Catalysed by adenylosuccinate lyase: purB (LVQ62_02805).
Step 3: AMP => ADP. ATP + AMP <=> 2 ADP (R00127, EC 2.7.4.3). Catalysed by adenylate kinase: LVQ62_07320.
Step 4: ADP => ATP. ATP + NDP <=> ADP + Nucleoside triphosphate (R00331, EC 2.7.4.6). Catalysed by nucleoside-diphosphate kinase: ndk.

Lipoic acid biosynthesis, plants and bacteria, octanoyl-ACP => dihydrolipoyl-E2/H (module M00881, complete in this genome)
Step 1: Octanoyl-[acp] => [Lipoyl-carrier protein E2]-N6-octanoyl-L-lysine. Octanoyl-[acp] + Lipoyl-carrier protein E2 <=> [Lipoyl-carrier protein E2]-N6-octanoyl-L-lysine + Acyl-carrier protein (R12427, EC 2.3.1.181). Catalysed by lipoyl(octanoyl) transferase: lipB (LVQ62_10305).
Step 2: [Lipoyl-carrier protein E2]-N6-octanoyl-L-lysine => Enzyme N6-(dihydrolipoyl)lysine. [Lipoyl-carrier protein E2]-N6-octanoyl-L-lysine + [Fe-S] cluster scaffold protein carrying a [4Fe-4S]2+ cluster + 2 S-Adenosyl-L-methionine + 2 Reduced [2Fe-2S] ferredoxin + 8 H+ <=> Enzyme N6-(dihydrolipoyl)lysine + [Fe-S] cluster scaffold protein + 2 Hydrogen sulfide + 4 Fe2+ + 2 L-Methionine + 2 5'-Deoxyadenosine + 2 Oxidized [2Fe-2S] ferredoxin (R12423, EC 2.8.1.8). Catalysed by lipoyl synthase: lipA (LVQ62_10295).
Step 3: From the substrate of step 1: Octanoyl-[acp] => [Glycine cleavage system H]-N6-octanoyl-L-lysine. Octanoyl-[acp] + Glycine cleavage system H <=> [Glycine cleavage system H]-N6-octanoyl-L-lysine + Acyl-carrier protein (R12428, EC 2.3.1.181). Catalysed by lipoyl(octanoyl) transferase: lipB.
Step 4: [Glycine cleavage system H]-N6-octanoyl-L-lysine => Dihydrolipoylprotein. [Glycine cleavage system H]-N6-octanoyl-L-lysine + [Fe-S] cluster scaffold protein carrying a [4Fe-4S]2+ cluster + 2 S-Adenosyl-L-methionine + 2 Reduced [2Fe-2S] ferredoxin + 8 H+ <=> Dihydrolipoylprotein + [Fe-S] cluster scaffold protein + 2 Hydrogen sulfide + 4 Fe2+ + 2 L-Methionine + 2 5'-Deoxyadenosine + 2 Oxidized [2Fe-2S] ferredoxin (R12424, EC 2.8.1.8). Catalysed by lipoyl synthase: lipA.

Cobalamin biosynthesis, aerobic, uroporphyrinogen III => precorrin 2 => cobyrinate a,c-diamide (module M00925, partly present)
Step 1: Uroporphyrinogen III => Precorrin 2. Reaction R03194 (cobA, LVQ62_00845), as in step 6 of module M00846.
Step 2: Precorrin 2 => Precorrin 3A. S-Adenosyl-L-methionine + Precorrin 2 <=> S-Adenosyl-L-homocysteine + Precorrin 3A + H+ (R03948, EC 2.1.1.130). Catalysed by precorrin-2 C20-methyltransferase / precorrin-3B C17-methyltransferase: LVQ62_02020.
Step 3: Precorrin 3A => Precorrin 3B. Precorrin 3A + Oxygen + NADH + H+ <=> Precorrin 3B + NAD+ + H2O (R05217, EC 1.14.13.83). Catalysed by precorrin-3B synthase: LVQ62_02010.
Step 4: Precorrin 3B => Precorrin 4. S-Adenosyl-L-methionine + Precorrin 3B <=> S-Adenosyl-L-homocysteine + Precorrin 4 (R05180, EC 2.1.1.131). Catalysed by precorrin-2 C20-methyltransferase / precorrin-3B C17-methyltransferase: LVQ62_02020.
Step 5: Precorrin 4 => Precorrin 5. S-Adenosyl-L-methionine + Precorrin 4 <=> S-Adenosyl-L-homocysteine + Precorrin 5 (R05181, EC 2.1.1.133). Catalysed by precorrin-4/cobalt-precorrin-4 C11-methyltransferase: LVQ62_02040.
Step 6: Precorrin 5 => Precorrin 6X. Precorrin 6X + Acetate + S-Adenosyl-L-homocysteine <=> Precorrin 5 + S-Adenosyl-L-methionine + H2O (R05219, EC 2.1.1.152). Catalysed by precorrin-6A synthase: cobF (LVQ62_01985).
Step 7: Precorrin 6X => Precorrin 6Y. Precorrin 6Y + NADP+ <=> Precorrin 6X + NADPH + H+ (R05150, EC 1.3.1.54). Catalysed by precorrin-6A/cobalt-precorrin-6A reductase: LVQ62_02085.
Step 8: Precorrin 6Y => Precorrin 8X. 2 S-Adenosyl-L-methionine + Precorrin 6Y <=> 2 S-Adenosyl-L-homocysteine + Precorrin 8X + CO2 (R05149, EC 2.1.1.132). Catalysed by precorrin-6B C5,15-methyltransferase / cobalt-precorrin-6B C5,C15-methyltransferase: cbiT (LVQ62_02045).
Step 9: Precorrin 8X <=> Hydrogenobyrinate (R05177, EC 5.4.99.61). Catalysed by precorrin-8X/cobalt-precorrin-8 methylmutase: LVQ62_02015.
Step 10: Hydrogenobyrinate => Hydrogenobyrinate a,c diamide. Hydrogenobyrinate + 2 L-Glutamine + 2 ATP + 2 H2O <=> Hydrogenobyrinate a,c diamide + 2 Orthophosphate + 2 L-Glutamate + 2 ADP (R05224, EC 6.3.5.9). Catalysed by cobyrinic acid a,c-diamide synthase: LVQ62_02060.
Step 11: Hydrogenobyrinate a,c diamide => Cob(II)yrinate a,c diamide. Reaction R05227. No gene is listed for this step.

Heme biosynthesis, plants and bacteria, glutamate => heme (module M00121, partly present)
Step 1: L-Glutamate => L-Glutamyl-tRNA(Glu). tRNA(Glu) + L-Glutamate + ATP <=> L-Glutamyl-tRNA(Glu) + Diphosphate + AMP (R05578, EC 6.1.1.17). Catalysed by glutamyl-tRNA synthetase: gltX (LVQ62_15900).
Step 2: L-Glutamyl-tRNA(Glu) => (S)-4-Amino-5-oxopentanoate. Reaction R04109 (LVQ62_00855), as in step 1 of module M00926.
Step 3: (S)-4-Amino-5-oxopentanoate => 5-Aminolevulinate. Reaction R02272 (hemL), as in step 2 of module M00926.
Step 4: 5-Aminolevulinate => Porphobilinogen. Reaction R00036 (hemB), as in step 3 of module M00926.
Step 5: Porphobilinogen => Hydroxymethylbilane. Reaction R00084 (hemC), as in step 4 of module M00926.
Step 6: Hydroxymethylbilane => Uroporphyrinogen III. Reaction R03165 (LVQ62_00845), as in step 5 of module M00926.
Step 7: Uroporphyrinogen III => Coproporphyrinogen III. Reaction R03197 (hemE), as in step 6 of module M00926.
Step 8: Coproporphyrinogen III => Protoporphyrinogen IX. Reaction R03220 or R06895. No gene is listed for this step.
Step 9: Protoporphyrinogen IX => Protoporphyrin. Protoporphyrinogen IX + 3 Oxygen <=> Protoporphyrin + 3 Hydrogen peroxide (R03222, EC 1.3.3.4). Catalysed by protoporphyrinogen/coproporphyrinogen III oxidase: hemG.
Step 10: Protoporphyrin => Heme. Protoporphyrin + Fe2+ <=> Heme + 2 H+ (R00310, EC 4.98.1.1). Catalysed by protoporphyrin/coproporphyrin ferrochelatase: LVQ62_10755.

Riboflavin biosynthesis, plants and bacteria, GTP => riboflavin/FMN/FAD (module M00125, partly present)
Step 1: GTP => 2,5-Diamino-6-(5-phospho-D-ribosylamino)pyrimidin-4(3H)-one. GTP + 4 H2O <=> Formate + 2,5-Diamino-6-(5-phospho-D-ribosylamino)pyrimidin-4(3H)-one + 2 Orthophosphate (R00425, EC 3.5.4.25). Catalysed by 3,4-dihydroxy 2-butanone 4-phosphate synthase / GTP cyclohydrolase II: ribA (LVQ62_13475).
Step 2: 2,5-Diamino-6-(5-phospho-D-ribosylamino)pyrimidin-4(3H)-one => 5-Amino-6-(5'-phosphoribosylamino)uracil. 2,5-Diamino-6-(5-phospho-D-ribosylamino)pyrimidin-4(3H)-one + H2O <=> 5-Amino-6-(5'-phosphoribosylamino)uracil + Ammonia (R03459, EC 3.5.4.26). Catalysed by diaminohydroxyphosphoribosylaminopyrimidine deaminase / 5-amino-6-(5-phosphoribosylamino)uracil reductase: ribD (LVQ62_13490).
Step 3: 5-Amino-6-(5'-phosphoribosylamino)uracil => 5-Amino-6-(5'-phospho-D-ribitylamino)uracil. 5-Amino-6-(5'-phospho-D-ribitylamino)uracil + NADP+ <=> 5-Amino-6-(5'-phosphoribosylamino)uracil + NADPH + H+ (R03458, EC 1.1.1.193). Catalysed by diaminohydroxyphosphoribosylaminopyrimidine deaminase / 5-amino-6-(5-phosphoribosylamino)uracil reductase: ribD.
Step 4: 5-Amino-6-(5'-phospho-D-ribitylamino)uracil => 5-Amino-6-(1-D-ribitylamino)uracil. Reaction R07280. No gene is listed for this step.
Step 5: New starting compound: D-Ribulose 5-phosphate => L-3,4-Dihydroxybutan-2-one 4-phosphate. D-Ribulose 5-phosphate <=> L-3,4-Dihydroxybutan-2-one 4-phosphate + Formate (R07281, EC 4.1.99.12). Catalysed by 3,4-dihydroxy 2-butanone 4-phosphate synthase / GTP cyclohydrolase II: ribA.
Step 6: 5-Amino-6-(1-D-ribitylamino)uracil + L-3,4-Dihydroxybutan-2-one 4-phosphate => 6,7-Dimethyl-8-(D-ribityl)lumazine. 5-Amino-6-(1-D-ribitylamino)uracil + L-3,4-Dihydroxybutan-2-one 4-phosphate <=> 6,7-Dimethyl-8-(D-ribityl)lumazine + 2 H2O + Orthophosphate (R04457, EC 2.5.1.78). Catalysed by 6,7-dimethyl-8-ribityllumazine synthase: ribH (LVQ62_13470).
Step 7: 6,7-Dimethyl-8-(D-ribityl)lumazine => Riboflavin. 2 6,7-Dimethyl-8-(D-ribityl)lumazine <=> Riboflavin + 5-Amino-6-(1-D-ribitylamino)uracil (R00066, EC 2.5.1.9). Catalysed by riboflavin synthase: LVQ62_13485.
Step 8: Riboflavin => FMN. ATP + Riboflavin <=> ADP + FMN (R00549, EC 2.7.1.26). Catalysed by riboflavin kinase / FMN adenylyltransferase: LVQ62_15035.
Step 9: FMN => FAD. ATP + FMN <=> Diphosphate + FAD (R00161, EC 2.7.7.2). Catalysed by riboflavin kinase / FMN adenylyltransferase: LVQ62_15035.

De novo pyrimidine biosynthesis, glutamine (+ PRPP) => UMP (module M00051, partly present)
Step 1: L-Glutamine => Carbamoyl phosphate. 2 ATP + L-Glutamine + HCO3- + H2O <=> 2 ADP + Orthophosphate + L-Glutamate + Carbamoyl phosphate (R00575, EC 6.3.5.5). Catalysed by carbamoyl-phosphate synthase small subunit: carA (LVQ62_13565).
Step 2: Carbamoyl phosphate => N-Carbamoyl-L-aspartate. Reaction R01397. No gene is listed for this step.
